One subsystem of Lactobacillus plantarum 19L3 (Tjmoutinho/Lactobacillus), a genome-scale metabolic model of Lactiplantibacillus plantarum 19L3: 6 reactions and 1 gene.
The model file names no subsystems; reactions are grouped by the subsystem or pathway that their identifiers have in BiGG, VMH, KEGG or MetaCyc, so a group may be only a fragment of its pathway.

reaction | equation | compartment | EC | gene rule | PMID
hydroxycinnamoyl-CoA:anthocyanidin 3,5-diglucoside 5-O-glucoside-6'''-O-hydroxycinnamoyltransferase | 4-Coumaroyl-CoA + Pelargonin ⇌ CoA + Pelargonidin 3-O-beta-D-glucoside 5-O-(6-coumaroyl-beta-D-glucoside) | cytosol | 2.3.1.153 | 1399793_._4_._peg_._1649 | -
hydroxycinnamoyl-CoA:anthocyanidin 3,5-diglucoside 5-O-glucoside-6'''-O-hydroxycinnamoyltransferase | Caffeoyl-CoA + Cyanin ⇌ CoA + Cyanidin 3-glucoside 5-caffeoylglucoside | cytosol | 2.3.1.153 | 1399793_._4_._peg_._1649 | -
hydroxycinnamoyl-CoA:anthocyanidin 3,5-diglucoside 5-O-glucoside-6'''-O-hydroxycinnamoyltransferase | Caffeoyl-CoA + Delphin ⇌ CoA + Delphinidin 3-glucoside 5-caffoyl-glucoside | cytosol | 2.3.1.153 | 1399793_._4_._peg_._1649 | -
hydroxycinnamoyl-CoA:anthocyanidin 3,5-diglucoside 5-O-glucoside-6'''-O-hydroxycinnamoyltransferase | 4-Coumaroyl-CoA + Delphin ⇌ CoA + Delphinidin 3-O-beta-D-glucoside 5-O-(6-coumaroyl-beta-D-glucoside) | cytosol | 2.3.1.153 | 1399793_._4_._peg_._1649 | -
hydroxycinnamoyl-CoA:anthocyanidin 3,5-diglucoside 5-O-glucoside-6'''-O-hydroxycinnamoyltransferase | Caffeoyl-CoA + Pelargonin ⇌ CoA + Pelargonidin 3-glucoside 5-caffeoylglucoside | cytosol | 2.3.1.153 | 1399793_._4_._peg_._1649 | -
hydroxycinnamoyl-CoA:anthocyanidin 3,5-diglucoside 5-O-glucoside-6'''-O-hydroxycinnamoyltransferase | 4-Coumaroyl-CoA + Cyanin ⇌ CoA + Cyanidin 3-O-beta-D-glucoside 5-O-(6-coumaroyl-beta-D-glucoside) | cytosol | 2.3.1.153 | 1399793_._4_._peg_._1649 | -

Subsystem: Anthocyanin biosynthesis